# Lysine biosynthesis - Allobosea sp. 685
KEGG pathway bose00300
Organism: Allobosea sp. 685 (Prokaryotes > Bacteria > Alphaproteobacteria > Allobosea)
Genes are placed on KEGG's reference pathway by orthology. The organism may not use every step.
Only part of this genome's gene assignments is listed here.
Class: Metabolism > Amino acid metabolism

## Lysine biosynthesis, succinyl-DAP pathway, aspartate => lysine (module M00016, complete in this genome)
(1) L-Aspartate => 4-Phospho-L-aspartate. Reaction R00480.
(2) 4-Phospho-L-aspartate => L-Aspartate 4-semialdehyde. Reaction R02291.
(3) L-Aspartate 4-semialdehyde => (2S,4S)-4-Hydroxy-2,3,4,5-tetrahydrodipicolinate. L-Aspartate 4-semialdehyde + Pyruvate <=> (2S,4S)-4-Hydroxy-2,3,4,5-tetrahydrodipicolinate + H2O (R10147, EC 4.3.3.7). Catalysed by 4-hydroxy-tetrahydrodipicolinate synthase: RMR04_03595, RMR04_05670.
(4) (2S,4S)-4-Hydroxy-2,3,4,5-tetrahydrodipicolinate => 2,3,4,5-Tetrahydrodipicolinate. 2,3,4,5-Tetrahydrodipicolinate + NAD+ + H2O <=> (2S,4S)-4-Hydroxy-2,3,4,5-tetrahydrodipicolinate + NADH + H+ (R04198, EC 1.17.1.8). Catalysed by 4-hydroxy-tetrahydrodipicolinate reductase: dapB (RMR04_07665), dapB (RMR04_25445). Alternatively: 2,3,4,5-Tetrahydrodipicolinate + NADP+ + H2O <=> (2S,4S)-4-Hydroxy-2,3,4,5-tetrahydrodipicolinate + NADPH + H+ (R04199, EC 1.17.1.8). Catalysed by 4-hydroxy-tetrahydrodipicolinate reductase: dapB.
(5) 2,3,4,5-Tetrahydrodipicolinate => N-Succinyl-2-L-amino-6-oxoheptanedioate. Succinyl-CoA + 2,3,4,5-Tetrahydrodipicolinate + H2O <=> CoA + N-Succinyl-2-L-amino-6-oxoheptanedioate (R04365, EC 2.3.1.117). Catalysed by 2,3,4,5-tetrahydropyridine-2,6-dicarboxylate N-succinyltransferase: dapD (RMR04_25775).
(6) N-Succinyl-2-L-amino-6-oxoheptanedioate <=> N-Succinyl-LL-2,6-diaminoheptanedioate. Reaction R04475.
(7) N-Succinyl-LL-2,6-diaminoheptanedioate => LL-2,6-Diaminoheptanedioate. N-Succinyl-LL-2,6-diaminoheptanedioate + H2O <=> Succinate + LL-2,6-Diaminoheptanedioate (R02734, EC 3.5.1.18). Catalysed by succinyl-diaminopimelate desuccinylase: RMR04_10255.
(8) LL-2,6-Diaminoheptanedioate <=> meso-2,6-Diaminoheptanedioate (R02735, EC 5.1.1.7). Catalysed by diaminopimelate epimerase: dapF (RMR04_07800).
(9) meso-2,6-Diaminoheptanedioate => L-Lysine. meso-2,6-Diaminoheptanedioate <=> L-Lysine + CO2 (R00451, EC 4.1.1.20). Catalysed by diaminopimelate decarboxylase: lysA (RMR04_03355).

## Modules complete in this genome
* Lysine biosynthesis, succinyl-DAP pathway, aspartate => lysine (M00016)
